# Microbial metabolism in diverse environments - Methyloceanibacter caenitepidi (part 2 of 2)
KEGG pathway mcg01120
Organism: Methyloceanibacter caenitepidi (Prokaryotes > Bacteria > Alphaproteobacteria > Methyloceanibacter)
Projected from a reference pathway through KEGG orthologs, so not all of it need apply to this organism.
Only part of this genome's gene assignments is listed here.

Further reactions
- (Z)-But-2-ene-1,2,3-tricarboxylate <=> (2S,3R)-3-Hydroxybutane-1,2,3-tricarboxylate. (2S,3R)-3-Hydroxybutane-1,2,3-tricarboxylate <=> (Z)-But-2-ene-1,2,3-tricarboxylate + H2O (R04425, EC 4.2.1.99). Catalysed by aconitate hydratase A / 2-methylisocitrate dehydratase: GL4_0055.
- Acetaldehyde <=> Acetate. Acetaldehyde + NADP+ + H2O <=> Acetate + NADPH + H+ (R00711, EC 1.2.1.-). Catalysed by aldehyde dehydrogenase: GL4_0813.
- Glycolate <=> Glyoxylate. Glycolate + Oxygen <=> Glyoxylate + Hydrogen peroxide (R00475, EC 1.1.3.15). Catalysed by glycolate dehydrogenase FAD-linked subunit: GL4_0937; glycolate dehydrogenase FAD-binding subunit: GL4_0938; glycolate dehydrogenase iron-sulfur subunit: GL4_0939.
- Glycolate <=> Glyoxylate. Glycolate + Acceptor <=> Glyoxylate + Reduced acceptor (R00476, EC 1.1.99.14). Catalysed by glycolate dehydrogenase FAD-linked subunit: GL4_0937; glycolate dehydrogenase FAD-binding subunit: GL4_0938; glycolate dehydrogenase iron-sulfur subunit: GL4_0939.
- Glycolate <=> Glyoxylate. Glycolate + NAD+ <=> Glyoxylate + NADH + H+ (R00717, EC 1.1.1.26, 1.1.1.29). Catalysed by glyoxylate reductase: GL4_0693; glycerate dehydrogenase: GL4_3377.
- Pyruvate <=> Phosphoenolpyruvate. ATP + Pyruvate <=> ADP + Phosphoenolpyruvate (R00200, EC 2.7.1.40). Catalysed by pyruvate kinase: GL4_3092.
- Pyruvate <=> Acetyl-CoA. Pyruvate + CoA + NAD+ <=> Acetyl-CoA + CO2 + NADH + H+ (R00209, EC 1.2.1.104). Catalysed by pyruvate dehydrogenase E1 component subunit alpha: GL4_2132; pyruvate dehydrogenase E1 component subunit beta: GL4_2133; dihydrolipoyl dehydrogenase: GL4_2138; pyruvate dehydrogenase E2 component (dihydrolipoyllysine-residue acetyltransferase): GL4_2135.
- Pyruvate + Succinate semialdehyde <=> 2,4-Dihydroxyhept-2-enedioate. Succinate semialdehyde + Pyruvate <=> 2,4-Dihydroxyhept-2-enedioate (R01647, EC 4.1.2.52). Catalysed by 4-hydroxy-2-oxoheptanedioate aldolase: GL4_1705.
- Succinate semialdehyde <=> Succinate. Succinate semialdehyde + NAD+ + H2O <=> Succinate + NADH + H+ (R00713, EC 1.2.1.16). Catalysed by succinate-semialdehyde dehydrogenase / glutarate-semialdehyde dehydrogenase: GL4_2480.
- Succinate semialdehyde <=> Succinate. Succinate semialdehyde + NADP+ + H2O <=> Succinate + NADPH + H+ (R00714, EC 1.2.1.16, 1.2.1.79). Catalysed by succinate-semialdehyde dehydrogenase / glutarate-semialdehyde dehydrogenase: GL4_2480.
- (S)-3-Hydroxybutanoyl-CoA <=> Acetoacetyl-CoA. (S)-3-Hydroxybutanoyl-CoA + NADP+ <=> Acetoacetyl-CoA + NADPH + H+ (R01976, EC 1.1.1.157). Catalysed by 3-hydroxybutyryl-CoA dehydrogenase: GL4_3328.
- Oxaloacetate <=> Phosphoenolpyruvate. GTP + Oxaloacetate <=> GDP + Phosphoenolpyruvate + CO2 (R00431, EC 4.1.1.32). Catalysed by phosphoenolpyruvate carboxykinase (GTP): GL4_0586.
- Oxaloacetate <=> Phosphoenolpyruvate. ITP + Oxaloacetate <=> IDP + Phosphoenolpyruvate + CO2 (R00726, EC 4.1.1.32). Catalysed by phosphoenolpyruvate carboxykinase (GTP): GL4_0586.
- L-Glutamate <=> L-Glutamine. 2 L-Glutamate + 2 Oxidized ferredoxin <=> L-Glutamine + 2-Oxoglutarate + 2 Reduced ferredoxin + 2 H+ (R00021, EC 1.4.7.1). Catalysed by glutamate synthase (ferredoxin): GL4_3122.
- L-Glutamate <=> L-Glutamine. 2 L-Glutamate + NADP+ <=> L-Glutamine + 2-Oxoglutarate + NADPH + H+ (R00114, EC 1.4.1.13). Catalysed by glutamate synthase (NADPH) small chain: GL4_3123.
- 2-Oxoglutarate <=> Succinyl-CoA. 2-Oxoglutarate + CoA + NAD+ <=> Succinyl-CoA + CO2 + NADH + H+ (R08549, EC 1.2.1.105). Catalysed by 2-oxoglutarate dehydrogenase E1 component: GL4_0108; dihydrolipoyl dehydrogenase: GL4_2138; 2-oxoglutarate dehydrogenase E2 component (dihydrolipoamide succinyltransferase): GL4_0109.
- (S)-4-Amino-5-oxopentanoate <=> 5-Aminolevulinate. 5-Aminolevulinate <=> (S)-4-Amino-5-oxopentanoate (R02272, EC 5.4.3.8). Catalysed by glutamate-1-semialdehyde 2,1-aminomutase: GL4_0217.
- 5-Aminolevulinate <=> Porphobilinogen. 2 5-Aminolevulinate <=> Porphobilinogen + 2 H2O (R00036, EC 4.2.1.24). Catalysed by porphobilinogen synthase: GL4_1962.
- Porphobilinogen <=> Hydroxymethylbilane. 4 Porphobilinogen + H2O <=> Hydroxymethylbilane + 4 Ammonia (R00084, EC 2.5.1.61). Catalysed by hydroxymethylbilane synthase: GL4_0374.
- Hydroxymethylbilane <=> Uroporphyrinogen III. Hydroxymethylbilane <=> Uroporphyrinogen III + H2O (R03165, EC 4.2.1.75). Catalysed by uroporphyrinogen-III synthase: GL4_0375.
- Uroporphyrinogen III <=> Precorrin 2. 2 S-Adenosyl-L-methionine + Uroporphyrinogen III <=> 2 S-Adenosyl-L-homocysteine + Precorrin 2 (R03194, EC 2.1.1.107). Catalysed by uroporphyrin-III C-methyltransferase / precorrin-2 dehydrogenase / sirohydrochlorin ferrochelatase: GL4_0883.
- Precorrin 2 <=> Sirohydrochlorin. Precorrin 2 + NAD+ <=> Sirohydrochlorin + NADH + H+ (R03947, EC 1.3.1.76). Catalysed by uroporphyrin-III C-methyltransferase / precorrin-2 dehydrogenase / sirohydrochlorin ferrochelatase: GL4_0883.
- 3-Phospho-D-glycerate <=> 3-Phosphonooxypyruvate. 3-Phospho-D-glycerate + NAD+ <=> 3-Phosphonooxypyruvate + NADH + H+ (R01513, EC 1.1.1.95). Catalysed by D-3-phosphoglycerate dehydrogenase / 2-oxoglutarate reductase: GL4_1320.
- D-Fructose 6-phosphate <=> D-Fructose 1,6-bisphosphate. Diphosphate + D-Fructose 6-phosphate <=> Orthophosphate + D-Fructose 1,6-bisphosphate (R00764, EC 2.7.1.90). Catalysed by ATP-dependent phosphofructokinase / diphosphate-dependent phosphofructokinase: GL4_0665.
- D-Ribose 5-phosphate <=> 5-Phospho-alpha-D-ribose 1-diphosphate. ATP + D-Ribose 5-phosphate <=> AMP + 5-Phospho-alpha-D-ribose 1-diphosphate (R01049, EC 2.7.6.1). Catalysed by ribose-phosphate pyrophosphokinase: GL4_2700.
- D-Lysine <=> 6-Amino-2-oxohexanoate. D-Lysine + 2-Oxo acid <=> 6-Amino-2-oxohexanoate + D-Amino acid (R02851, EC 2.6.1.21). Catalysed by D-alanine transaminase: GL4_1632.
- L-Serine <=> O-Acetyl-L-serine. L-Serine + Acetyl-CoA <=> O-Acetyl-L-serine + CoA (R00586, EC 2.3.1.30). Catalysed by serine O-acetyltransferase: GL4_2387.
- Hydrogen sulfide + O-Acetyl-L-serine <=> Acetate + L-Cysteine. O-Acetyl-L-serine + Hydrogen sulfide <=> L-Cysteine + Acetate (R00897, EC 2.5.1.47). Catalysed by cysteine synthase: GL4_2057.
- L-Serine <=> 5,10-Methylenetetrahydromethanopterin. L-Serine + 5,6,7,8-Tetrahydromethanopterin <=> 5,10-Methylenetetrahydromethanopterin + Glycine + H2O (R09099, EC 2.1.2.1). Catalysed by glycine hydroxymethyltransferase: GL4_1969.
- 5,10-Methylenetetrahydromethanopterin <=> 5,10-Methenyltetrahydromethanopterin. 5,10-Methylenetetrahydromethanopterin + NADP+ <=> 5,10-Methenyltetrahydromethanopterin + NADPH (R08059, EC 1.5.1.-). Catalysed by methylenetetrahydrofolate/methylenetetrahydromethanopterin dehydrogenase (NADP+): GL4_3376; methylene-tetrahydromethanopterin dehydrogenase: GL4_1788.
- 2-Phospho-D-glycerate <=> 3-Phospho-D-glycerate (R01518, EC 5.4.2.11). Catalysed by 2,3-bisphosphoglycerate-dependent phosphoglycerate mutase: GL4_0197, GL4_0292.
- alpha-D-Glucose 6-phosphate <=> beta-D-Fructose 6-phosphate (R02740, EC 5.3.1.9). Catalysed by glucose-6-phosphate isomerase: GL4_1336.
- Formate <=> CO2. Formate + NAD+ <=> H+ + CO2 + NADH (R00519, EC 1.17.1.9). Catalysed by formate dehydrogenase: GL4_0089; formate dehydrogenase iron-sulfur subunit: GL4_1369; formate dehydrogenase subunit delta: GL4_1367; formate dehydrogenase subunit gamma: GL4_1370; formate dehydrogenase beta subunit: GL4_3221.
- Formylmethanofuran <=> Formate. Formylmethanofuran + H2O <=> Formate + Methanofuran (R08060, EC 1.2.7.12). Catalysed by formylmethanofuran dehydrogenase subunit A: GL4_1793; formylmethanofuran dehydrogenase subunit B: GL4_1792; formylmethanofuran dehydrogenase subunit C: GL4_1795.
- Methylamine <=> N-Methyl-L-glutamate. Methylamine + L-Glutamate <=> Ammonia + N-Methyl-L-glutamate (R01586, EC 2.1.1.21). Catalysed by methylamine---glutamate N-methyltransferase subunit C: GL4_0800, GL4_2647.
- N-Methyl-L-glutamate <=> Formaldehyde. N-Methyl-L-glutamate + Acceptor + H2O <=> L-Glutamate + Formaldehyde + Reduced acceptor (R00609, EC 1.5.99.5). Catalysed by methylglutamate dehydrogenase subunit A: GL4_0805; methylglutamate dehydrogenase subunit B: GL4_0806; methylglutamate dehydrogenase subunit C: GL4_0807; methylglutamate dehydrogenase subunit D: GL4_0808.
- L-Aspartate 4-semialdehyde <=> (2S,4S)-4-Hydroxy-2,3,4,5-tetrahydrodipicolinate. L-Aspartate 4-semialdehyde + Pyruvate <=> (2S,4S)-4-Hydroxy-2,3,4,5-tetrahydrodipicolinate + H2O (R10147, EC 4.3.3.7). Catalysed by 4-hydroxy-tetrahydrodipicolinate synthase: GL4_1940.
- 3-Hydroxypimeloyl-CoA <=> 3-Oxopimeloyl-CoA. 3-Hydroxypimeloyl-CoA + NAD+ <=> 3-Oxopimeloyl-CoA + NADH + H+ (R05305, EC 1.1.1.35). Catalysed by 3-hydroxyacyl-CoA dehydrogenase / enoyl-CoA hydratase / 3-hydroxybutyryl-CoA epimerase: GL4_1718.
- Dimethylamine <=> Methylamine. Dimethylamine + H2O + Electron-transferring flavoprotein <=> Methylamine + Formaldehyde + Reduced electron-transferring flavoprotein (R01588, EC 1.5.8.1). Catalysed by dimethylamine/trimethylamine dehydrogenase: GL4_2663.
- Trimethylamine <=> Dimethylamine. Trimethylamine + H2O + Electron-transferring flavoprotein <=> Dimethylamine + Formaldehyde + Reduced electron-transferring flavoprotein (R02511, EC 1.5.8.2). Catalysed by dimethylamine/trimethylamine dehydrogenase: GL4_2663.
- Ammonia <=> L-Glutamine. ATP + L-Glutamate + Ammonia <=> ADP + Orthophosphate + L-Glutamine (R00253, EC 6.3.1.2). Catalysed by glutamine synthetase: GL4_0793, GL4_2785.
- Acrylic acid <=> Acrylamide. Acrylic acid + Ammonia <=> Acrylamide + H2O (R05551, EC 3.5.1.4). Catalysed by amidase: GL4_0067.
- 3'-Phosphoadenylyl sulfate <=> Adenylyl sulfate. 3'-Phosphoadenylyl sulfate + H2O <=> Adenylyl sulfate + Orthophosphate (R00508, EC 3.1.3.7). Catalysed by 3'(2'), 5'-bisphosphate nucleotidase: GL4_2828.
- O-Succinyl-L-homoserine + Hydrogen sulfide <=> L-Homocysteine + Succinate (R01288, EC 2.5.1.48, 2.5.1.-). Catalysed by cystathionine gamma-synthase: GL4_1139; O-succinylhomoserine sulfhydrylase: GL4_0840.
- Hydrogen sulfide <=> Polysulfide. n Hydrogen sulfide + n Quinone <=> Polysulfide + n Hydroquinone (R10152, EC 1.8.5.4). Catalysed by sulfide:quinone oxidoreductase: GL4_1284.
- Thiosulfate <=> Sulfite. Thiosulfate + Cyanide ion <=> Sulfite + Thiocyanate (R01931, EC 2.8.1.1). Catalysed by thiosulfate/3-mercaptopyruvate sulfurtransferase: GL4_2056.
- D-Glucose 1-phosphate <=> UDP-glucose. UTP + D-Glucose 1-phosphate <=> Diphosphate + UDP-glucose (R00289, EC 2.7.7.9). Catalysed by UTP--glucose-1-phosphate uridylyltransferase: GL4_3129.
- UDP-glucose <=> UDP-glucuronate. UDP-glucose + H2O + 2 NAD+ <=> UDP-glucuronate + 2 NADH + 2 H+ (R00286, EC 1.1.1.22). Catalysed by UDPglucose 6-dehydrogenase: GL4_0231.
- O-Phospho-L-serine <=> L-Serine. O-Phospho-L-serine + H2O <=> L-Serine + Orthophosphate (R00582, EC 3.1.3.3). Catalysed by phosphoserine phosphatase: GL4_1321.
- Ethanol <=> Acetaldehyde. Ethanol + NAD+ <=> Acetaldehyde + NADH + H+ (R00754, EC 1.1.1.1). Catalysed by alcohol dehydrogenase, propanol-preferring: GL4_0818.
- D-Fructose 1-phosphate <=> Glycerone phosphate. D-Fructose 1-phosphate <=> Glycerone phosphate + D-Glyceraldehyde (R02568, EC 4.1.2.13). Catalysed by fructose-bisphosphate aldolase, class I: GL4_2760.
- alpha-D-Glucose <=> beta-D-Glucose (R01602, EC 5.1.3.3). Catalysed by aldose 1-epimerase: GL4_2771.
- beta-D-Glucose <=> D-Glucono-1,5-lactone. beta-D-Glucose + NAD+ <=> D-Glucono-1,5-lactone + NADH + H+ (R01520, EC 1.1.1.47). Catalysed by glucose 1-dehydrogenase: GL4_3181.
- D-Glucono-1,5-lactone <=> D-Gluconic acid. D-Glucono-1,5-lactone + H2O <=> D-Gluconic acid (R01519, EC 3.1.1.17). Catalysed by gluconolactonase: GL4_1419.
- beta-D-Glucose <=> D-Glucono-1,5-lactone. beta-D-Glucose + NADP+ <=> D-Glucono-1,5-lactone + NADPH + H+ (R01521, EC 1.1.1.47). Catalysed by glucose 1-dehydrogenase: GL4_3181.
- beta-D-Glucose <=> beta-D-Glucose 6-phosphate. ATP + beta-D-Glucose <=> ADP + beta-D-Glucose 6-phosphate (R01600, EC 2.7.1.2). Catalysed by glucokinase: GL4_1373.
- alpha-D-Glucose <=> alpha-D-Glucose 6-phosphate. ATP + alpha-D-Glucose <=> ADP + alpha-D-Glucose 6-phosphate (R01786, EC 2.7.1.2). Catalysed by glucokinase: GL4_1373.
- D-Glucose 1-phosphate <=> alpha-D-Glucose 6-phosphate (R00959, EC 5.4.2.2). Catalysed by phosphomannomutase / phosphoglucomutase: GL4_2526.
- Benzoyl phosphate <=> Benzoate. Benzoyl phosphate + H2O <=> Benzoate + Orthophosphate (R01421, EC 3.6.1.7). Catalysed by acylphosphatase: GL4_2262.
- Cholesterol <=> Cholest-4-en-3-one. Cholesterol + Oxygen <=> Cholest-4-en-3-one + Hydrogen peroxide (R01459, EC 1.1.3.6). Catalysed by cholesterol oxidase: GL4_0515.
- Pyridoxamine <=> Pyridoxal. Pyridoxamine + H2O + Oxygen <=> Pyridoxal + Ammonia + Hydrogen peroxide (R01710, EC 1.4.3.5). Catalysed by pyridoxamine 5'-phosphate oxidase: GL4_1092.
- Pyridoxine <=> Pyridoxal. Pyridoxine + Oxygen <=> Pyridoxal + Hydrogen peroxide (R01711, EC 1.4.3.5). Catalysed by pyridoxamine 5'-phosphate oxidase: GL4_1092.
- L-Homoserine <=> O-Phospho-L-homoserine. ATP + L-Homoserine <=> ADP + O-Phospho-L-homoserine (R01771, EC 2.7.1.39). Catalysed by homoserine kinase type II: GL4_1003.
- O-Phospho-L-homoserine <=> L-Threonine. O-Phospho-L-homoserine + H2O <=> L-Threonine + Orthophosphate (R01466, EC 4.2.3.1). Catalysed by threonine synthase: GL4_0994.
- L-Homoserine <=> L-Aspartate 4-semialdehyde. L-Homoserine + NAD+ <=> L-Aspartate 4-semialdehyde + NADH + H+ (R01773, EC 1.1.1.3). Catalysed by homoserine dehydrogenase: GL4_2014.
- L-Homoserine <=> L-Aspartate 4-semialdehyde. L-Homoserine + NADP+ <=> L-Aspartate 4-semialdehyde + NADPH + H+ (R01775, EC 1.1.1.3). Catalysed by homoserine dehydrogenase: GL4_2014.
- L-Homoserine <=> O-Succinyl-L-homoserine. Succinyl-CoA + L-Homoserine <=> CoA + O-Succinyl-L-homoserine (R01777, EC 2.3.1.46). Catalysed by homoserine O-acetyltransferase/O-succinyltransferase: GL4_0792.
- epsilon-Caprolactone <=> 6-Hydroxyhexanoic acid. epsilon-Caprolactone + H2O <=> 6-Hydroxyhexanoic acid (R03751, EC 3.1.1.17). Catalysed by gluconolactonase: GL4_1419.
- N-Succinyl-LL-2,6-diaminoheptanedioate <=> LL-2,6-Diaminoheptanedioate. N-Succinyl-LL-2,6-diaminoheptanedioate + H2O <=> Succinate + LL-2,6-Diaminoheptanedioate (R02734, EC 3.5.1.18). Catalysed by succinyl-diaminopimelate desuccinylase: GL4_0774.
- LL-2,6-Diaminoheptanedioate <=> meso-2,6-Diaminoheptanedioate (R02735, EC 5.1.1.7). Catalysed by diaminopimelate epimerase: GL4_0065.
- meso-2,6-Diaminoheptanedioate <=> L-Lysine. meso-2,6-Diaminoheptanedioate <=> L-Lysine + CO2 (R00451, EC 4.1.1.20). Catalysed by diaminopimelate decarboxylase: GL4_0003.
- (2E)-5-Methylhexa-2,4-dienoyl-CoA <=> 3-Hydroxy-5-methylhex-4-enoyl-CoA. (2E)-5-Methylhexa-2,4-dienoyl-CoA + H2O <=> 3-Hydroxy-5-methylhex-4-enoyl-CoA (R08093, EC 4.2.1.17). Catalysed by enoyl-CoA hydratase: GL4_0685; 3-hydroxyacyl-CoA dehydrogenase / enoyl-CoA hydratase / 3-hydroxybutyryl-CoA epimerase: GL4_1718.
- 3-Hydroxy-5-methylhex-4-enoyl-CoA <=> 5-Methyl-3-oxo-4-hexenoyl-CoA. 3-Hydroxy-5-methylhex-4-enoyl-CoA + NAD+ <=> 5-Methyl-3-oxo-4-hexenoyl-CoA + NADH + H+ (R08094, EC 1.1.1.35). Catalysed by 3-hydroxyacyl-CoA dehydrogenase / enoyl-CoA hydratase / 3-hydroxybutyryl-CoA epimerase: GL4_1718.
- O-Phospho-L-serine <=> 3-Phosphonooxypyruvate. O-Phospho-L-serine + 2-Oxoglutarate <=> 3-Phosphonooxypyruvate + L-Glutamate (R04173, EC 2.6.1.52). Catalysed by phosphoserine aminotransferase: GL4_2993.
- 2,3,4,5-Tetrahydrodipicolinate <=> (2S,4S)-4-Hydroxy-2,3,4,5-tetrahydrodipicolinate. 2,3,4,5-Tetrahydrodipicolinate + NAD+ + H2O <=> (2S,4S)-4-Hydroxy-2,3,4,5-tetrahydrodipicolinate + NADH + H+ (R04198, EC 1.17.1.8). Catalysed by 4-hydroxy-tetrahydrodipicolinate reductase: GL4_0291.
- 2,3,4,5-Tetrahydrodipicolinate <=> (2S,4S)-4-Hydroxy-2,3,4,5-tetrahydrodipicolinate. 2,3,4,5-Tetrahydrodipicolinate + NADP+ + H2O <=> (2S,4S)-4-Hydroxy-2,3,4,5-tetrahydrodipicolinate + NADPH + H+ (R04199, EC 1.17.1.8). Catalysed by 4-hydroxy-tetrahydrodipicolinate reductase: GL4_0291.
- 2,3,4,5-Tetrahydrodipicolinate <=> N-Succinyl-2-L-amino-6-oxoheptanedioate. Succinyl-CoA + 2,3,4,5-Tetrahydrodipicolinate + H2O <=> CoA + N-Succinyl-2-L-amino-6-oxoheptanedioate (R04365, EC 2.3.1.117). Catalysed by 2,3,4,5-tetrahydropyridine-2,6-dicarboxylate N-succinyltransferase: GL4_0776.
- N-Succinyl-LL-2,6-diaminoheptanedioate <=> N-Succinyl-2-L-amino-6-oxoheptanedioate. N-Succinyl-LL-2,6-diaminoheptanedioate + 2-Oxoglutarate <=> N-Succinyl-2-L-amino-6-oxoheptanedioate + L-Glutamate (R04475, EC 2.6.1.17). Catalysed by acetylornithine/N-succinyldiaminopimelate aminotransferase: GL4_0836.
- Chloroacetic acid <=> Glycolate. Chloroacetic acid + H2O <=> Glycolate + Hydrochloric acid (R05287, EC 3.8.1.2). Catalysed by 2-haloacid dehalogenase: GL4_2253.
- 2-Chloroethanol <=> Chloroacetaldehyde. 2-Chloroethanol + 2 Ferricytochrome cL <=> Chloroacetaldehyde + 2 Ferrocytochrome cL + 2 H+ (R09128, EC 1.1.2.7). Catalysed by methanol dehydrogenase (cytochrome c) subunit 1: GL4_0421; methanol dehydrogenase (cytochrome c) subunit 2: GL4_0424.
- trans-3-Chloro-2-propene-1-ol <=> trans-3-Chloroallyl aldehyde. trans-3-Chloro-2-propene-1-ol + NAD+ <=> trans-3-Chloroallyl aldehyde + NADH + H+ (R05233, EC 1.1.1.1). Catalysed by alcohol dehydrogenase, propanol-preferring: GL4_0818.
- cis-3-Chloro-2-propene-1-ol <=> cis-3-Chloroallyl aldehyde. cis-3-Chloro-2-propene-1-ol + NAD+ <=> cis-3-Chloroallyl aldehyde + NADH + H+ (R05234, EC 1.1.1.1). Catalysed by alcohol dehydrogenase, propanol-preferring: GL4_0818.
- Lactoyl-CoA <=> (S)-Lactate. Lactoyl-CoA + Acetate <=> (S)-Lactate + Acetyl-CoA (R05508, EC 2.8.3.1). Catalysed by propionate CoA-transferase: GL4_0188.
- Biuret <=> Urea-1-carboxylate. Biuret + H2O <=> Urea-1-carboxylate + Ammonia (R05563, EC 3.5.1.84). Catalysed by biuret amidohydrolase: GL4_2335.
- N-Cyclohexylformamide <=> Cyclohexyl isocyanide. N-Cyclohexylformamide <=> Cyclohexyl isocyanide + H2O (R05771, EC 4.2.1.103). Catalysed by cyclohexyl-isocyanide hydratase: GL4_0841.
- 1-Hydroxymethylnaphthalene <=> 1-Naphthaldehyde. 1-Hydroxymethylnaphthalene + NAD+ <=> 1-Naphthaldehyde + NADH + H+ (R06917, EC 1.1.1.1). Catalysed by alcohol dehydrogenase, propanol-preferring: GL4_0818.
- (2-Naphthyl)methanol <=> 2-Naphthaldehyde. (2-Naphthyl)methanol + NAD+ <=> 2-Naphthaldehyde + NADH + H+ (R06927, EC 1.1.1.1). Catalysed by alcohol dehydrogenase, propanol-preferring: GL4_0818.
- 2-Phenylacetamide <=> Phenylacetic acid. 2-Phenylacetamide + H2O <=> Phenylacetic acid + Ammonia (R02540, EC 3.5.1.4). Catalysed by amidase: GL4_0067.
- 3-Hydroxy-5-oxohexanoate <=> 3-Hydroxy-5-oxohexanoyl-CoA. 3-Hydroxy-5-oxohexanoate + Acetyl-CoA <=> 3-Hydroxy-5-oxohexanoyl-CoA + Acetate (R07832, EC 2.8.3.8). Catalysed by acetate CoA/acetoacetate CoA-transferase alpha subunit: GL4_1314; acetate CoA/acetoacetate CoA-transferase beta subunit: GL4_1315.
- Benzamide <=> Benzoate. Benzamide + H2O <=> Benzoate + Ammonia (R05590, EC 3.5.1.4). Catalysed by amidase: GL4_0067.
- Trinitrotoluene <=> 4-Hydroxylamino-2,6-dinitrotoluene. Trinitrotoluene + 2 NADPH + 2 H+ <=> 4-Hydroxylamino-2,6-dinitrotoluene + 2 NADP+ + H2O (R08014, EC 1.-.-.-). Catalysed by N-ethylmaleimide reductase: GL4_0983.
- Trinitrotoluene <=> 4-Hydroxylamino-2,6-dinitrotoluene. Trinitrotoluene + 2 NADH + 2 H+ <=> 4-Hydroxylamino-2,6-dinitrotoluene + 2 NAD+ + H2O (R08017, EC 1.-.-.-). Catalysed by N-ethylmaleimide reductase: GL4_0983.
- Trinitrotoluene <=> 2-Hydroxylamino-4,6-dinitrotoluene. Trinitrotoluene + 2 NADH + 2 H+ <=> 2-Hydroxylamino-4,6-dinitrotoluene + 2 NAD+ + H2O (R08042, EC 1.-.-.-). Catalysed by N-ethylmaleimide reductase: GL4_0983.
- Ethanol <=> Acetaldehyde. Ethanol + 2 Ferricytochrome cL <=> Acetaldehyde + 2 Ferrocytochrome cL + 2 H+ (R09127, EC 1.1.2.7). Catalysed by methanol dehydrogenase (cytochrome c) subunit 1: GL4_0421; methanol dehydrogenase (cytochrome c) subunit 2: GL4_0424.
- Triuret <=> 1-Carboxybiuret. Triuret + H2O <=> 1-Carboxybiuret + Ammonia (R13636, EC 3.5.2.-). Catalysed by triuret hydrolase: GL4_2335.

Other genes on the map
- GL4_0422: mxaJ protein [K16254]
- GL4_0423: cytochrome c-L [K16255]
- GL4_0427: mxaA protein [K16256]
- GL4_0428: mxaC protein [K16257]
- GL4_0429: mxaK protein [K16258]
- GL4_0430: mxaL protein [K16259]

Modules complete in this genome
- Formaldehyde assimilation, serine pathway (M00346)
- Pentose phosphate pathway (Pentose phosphate cycle) (M00004)
- Pentose phosphate pathway, oxidative phase, glucose-6P => ribulose-5P (M00006)
- Pentose phosphate pathway, non-oxidative phase, fructose-6P => ribose-5P (M00007)
- Assimilatory sulfate reduction, sulfate => H2S (M00176)
- Assimilatory nitrate reduction, nitrate => ammonia (M00531)
- CAM (Crassulacean acid metabolism), dark (M00168)
- Sulfide oxidation, sulfide => sulfur (M00985)
